Phenylpropanoid biosynthesis in an organism or community that the file does not name
Subsystem of S56_minglc_871_04-11-2021 (andreas-wagner-uzh/community-assembly-2022), a genome-scale metabolic model of an organism or community that the file does not name. It holds 7 reactions.
The model file names no subsystems; reactions are grouped by the subsystem or pathway that their identifiers have in BiGG, VMH, KEGG or MetaCyc, so a group may be only a fragment of its pathway.

reaction | equation | compartment | EC | gene rule | PMID
R08815: trans-cinnamate,NADPH:oxygen oxidoreductase (4-hydroxylating) | NADPH + O2 + H+ + Cinnamoyl-CoA → H2O + NADP + 4-Coumaroyl-CoA | cytosol | - | - | -
R02416: 4-Coumaroyl-CoA:shikimate O-(hydroxycinnamoyl)transferase | 4-Coumaroyl-CoA + skm → CoA + 4-Coumaroylshikimate | cytosol | - | - | -
R01943: 3,4-Dihydroxy-trans-cinnamate:CoA ligase (AMP-forming) | ATP + CoA + Caffeate → PPi + AMP + Caffeoyl-CoA | cytosol | - | - | -
R07433: 5-O-caffeoylshikimic acid:shikimate hydroxycinnamoyltransferase | CoA + 5-O-Caffeoylshikimic acid → Caffeoyl-CoA + skm | cytosol | - | - | -
R02220: 2-Aminomuconate aminohydrolase | NADPH + H+ + Sinapoyl-CoA → NADP + CoA + Sinapaldehyde | cytosol | - | - | -
R07442: sinapoyl aldehyde:NADP oxidoreductase | H2O + NADP + Sinapaldehyde → NADPH + H+ + Sinapate | cytosol | - | - | -
R02221: Sinapate:CoA ligase (AMP-forming) | ATP + CoA + Sinapate → PPi + AMP + Sinapoyl-CoA | cytosol | - | - | -